model_pulcherrima_curado_C4a_todas (saranicolesousa/S4WC): Pentose and glucuronate interconversions
Organism: an organism or community that the file does not name
6 reactions and 8 genes.
The model file names no subsystems; reactions are grouped by the subsystem or pathway that their identifiers have in BiGG, VMH, KEGG or MetaCyc, so a group may be only a fragment of its pathway.

1. UTP:D-glucose-1-phosphate uridylyltransferase (2.7.7.9|2.7.7.64) (UF01482_C)
   alpha-D-glucose 1-phosphate(2-) + H+ + UTP(4-) → diphosphate(3-) + UDP-D-glucose(2-)  (cytosol)
   Genes: QBM88012.1
   KEGG R00289

2. xylitol:NADP+ oxidoreductase (1.1.1.307) (UF00125_C), EC 1.1.1.21
   H+ + NADPH(4-) + D-xylose → NADP(3-) + xylitol  (cytosol)
   Genes: QBM86305.1 or QBM85731.1 or QBM88207.1
   KEGG R01431

3. xylitol:NAD+ 2-oxidoreductase (D-xylulose-forming) (1.1.1.9|1.1.1.14) (UF00274_C)
   NAD(1-) + xylitol ⇌ D-xylulose + H+ + NADH(2-)  (cytosol)
   Genes: QBM89762.1 or QBM89899.1
   KEGG R01896

4. D-arabinitol:NAD+ 2-oxidoreductase (D-ribulose-forming) (1.1.1.250) (UF00092_C)
   D-arabinitol + NAD(1-) ⇌ D-ribulose + H+ + NADH(2-)  (cytosol)
   Genes: QBM86305.1 or QBM85731.1 or QBM88207.1
   KEGG R07134

5. xylitol:NAD+ oxidoreductase (1.1.1.307) (UF00124_C)
   D-xylose + H+ + NADH(2-) → xylitol + NAD(1-)  (cytosol)
   Genes: QBM85828.1
   KEGG R09477

6. ATP:D-xylulose 5-phosphotransferase (2.7.1.17) (UF01312_C)
   ATP(4-) + D-xylulose → ADP(3-) + H+ + D-xylulose 5-phosphate  (cytosol)
   Genes: QBM88857.1
   KEGG R01639